Arginine and proline metabolism in Kocuria rhizophila DC2201
Subsystem of KBase model GCF_000010285.1, a genome-scale metabolic model of Kocuria rhizophila DC2201. It holds 20 reactions and 14 genes.
The model file names no subsystems; reactions are grouped by the subsystem or pathway that their identifiers have in BiGG, VMH, KEGG or MetaCyc, so a group may be only a fragment of its pathway.

reaction | equation | compartment | EC | gene rule | PMID
rxn01637_c0: N2-Acetyl-L-ornithine:2-oxoglutarate aminotransferase | 2-Oxoglutarate + N-Acetylornithine ⇌ L-Glutamate + 2-Acetamido-5-oxopentanoate | cytosol | 2.6.1.11 | KRH_RS07650 | -
rxn00179_c0: ATP:L-glutamate 5-phosphotransferase | ATP + L-Glutamate ⇌ ADP + L-Glutamyl 5-phosphate | cytosol | 2.7.2.11 | KRH_RS05520 | -
rxn02373_c0: L-glutamate-5-semialdehyde:NADP+ 5-oxidoreductase (phosphorylating) | NADPH + H+ + L-Glutamyl 5-phosphate → NADP + Phosphate + L-Glutamate5-semialdehyde | cytosol | 1.2.1.41 | KRH_RS05525 | -
rxn02374_c0: L-glutamate 5-semialdehyde dehydratase (spontaneous) | L-Glutamate5-semialdehyde → H2O + H+ + 1-Pyrroline-5-carboxylate | cytosol | - | - | -
rxn09188_c0: Proline dehydrogenase | FAD + L-Proline ⇌ FADH2 + 1-Pyrroline-5-carboxylate | cytosol | 1.5.99.8 | KRH_RS00630 | -
rxn00931_c0: L-Proline:NADP+ 5-oxidoreductase | NADP + L-Proline ⇌ NADPH + 2 H+ + 1-Pyrroline-5-carboxylate | cytosol | 1.5.1.2 | KRH_RS02315 | -
rxn00929_c0: L-Proline:NAD+ 5-oxidoreductase | NAD + L-Proline ⇌ NADH + 2 H+ + 1-Pyrroline-5-carboxylate | cytosol | 1.5.1.2 | KRH_RS02315 | -
rxn00183_c0: L-Glutamate 5-semialdehyde:NAD+ oxidoreductase | H2O + NAD + L-Glutamate5-semialdehyde → NADH + L-Glutamate + 2 H+ | cytosol | 1.2.1.88, 1.5.1.12 | KRH_RS00630 | -
rxn00192_c0: Acetyl-CoA:L-glutamate N-acetyltransferase | Acetyl-CoA + L-Glutamate → CoA + H+ + N-Acetyl-L-glutamate | cytosol | 2.3.1.1 | KRH_RS07660 | -
rxn01636_c0: N2-Acetyl-L-ornithine:L-glutamate N-acetyltransferase | L-Glutamate + N-Acetylornithine ⇌ Ornithine + N-Acetyl-L-glutamate | cytosol | 2.3.1.35 | KRH_RS07660 | -
rxn00471_c0: L-ornithine ammonia-lyase (cyclizing; L-proline-forming) | Ornithine → NH3 + L-Proline | cytosol | 4.3.1.12 | KRH_RS05655 | -
rxn01019_c0: Carbamoyl-phosphate:L-ornithine carbamoyltransferase | Ornithine + Carbamoylphosphate → Phosphate + H+ + Citrulline | cytosol | 2.1.3.3 | KRH_RS07645 | -
rxn00470_c0: L-ornithine carboxy-lyase (putrescine-forming) | Ornithine + H+ → CO2 + Putrescine | cytosol | 4.1.1.17 | - | -
rxn01917_c0: ATP:N-acetyl-L-glutamate 5-phosphotransferase | ATP + N-Acetyl-L-glutamate ⇌ ADP + n-acetylglutamyl-phosphate | cytosol | 2.7.2.8 | KRH_RS07655 | -
rxn02465_c0: N-acetyl-L-glutamate-5-semialdehyde:NADP+ 5-oxidoreductase (phosphrylating) | NADPH + H+ + n-acetylglutamyl-phosphate → NADP + Phosphate + 2-Acetamido-5-oxopentanoate | cytosol | 1.2.1.38 | KRH_RS07665 | -
rxn02275_c0: 4-Guanidinobutanamide amidohydrolase | H2O + 4-Guanidinobutanamide → NH3 + 4-Guanidinobutanoate | cytosol | 3.5.1.4 | KRH_RS10810 | -
rxn02359_c0: trans-4-Hydroxy-L-proline:(acceptor) oxidoreductase | FAD + trans-4-Hydroxy-L-proline ⇌ FADH2 + 3-Hydroxy-L-1-pyrroline-5-carboxylate | cytosol | 1.5.-.- | KRH_RS00630 | -
rxn01459_c0: 4-Aminobutyraldehyde:NAD+ oxidoreductase | H2O + NADP + 4-Aminobutanal → NADPH + 2 H+ + GABA | cytosol | 1.2.1.3 | KRH_RS08320 | -
rxn01851_c0: 4-aminobutanal:NAD+ 1-oxidoreductase | H2O + NAD + 4-Aminobutanal → NADH + 2 H+ + GABA | cytosol | 1.2.1.-, 1.2.1.19, 1.2.1.3 | KRH_RS08320 or KRH_RS00390 | -
rxn00002_c0: Urea-1-carboxylate amidohydrolase | H2O + 3 H+ + Allophanate → 2 CO2 + 2 NH3 | cytosol | 3.5.1.54 | KRH_RS10465 | -

Genes: KRH_RS05520, KRH_RS07660, KRH_RS05655, KRH_RS00630, KRH_RS07650, KRH_RS10810, KRH_RS07655, KRH_RS02315, KRH_RS08320, KRH_RS00390, KRH_RS05525, KRH_RS07665, KRH_RS10465, KRH_RS07645